Thiamine metabolism in Gardnerella vaginalis
Subsystem of 2702.174 (emmamglass/Gardnerella_Pangenome), a genome-scale metabolic model of Gardnerella vaginalis. It holds 8 reactions and 6 genes.
The model file names no subsystems; reactions are grouped by the subsystem or pathway that their identifiers have in BiGG, VMH, KEGG or MetaCyc, so a group may be only a fragment of its pathway.
The model names genes by KEGG entries, such as gva:HMPREF0424_1286. These are probably homologs, not this organism's own genes.

1. glycine oxidase (rxn07295_c), EC 1.4.3.19
   Glycine → Iminoglycine + 2 H+  (cytosol)
   Genes: gva:HMPREF0424_1286

2. Hydroxyethylthiazole Kinase (rxn31983_c), EC 2.7.1.50
   4-Methyl-5--2-hydroxyethyl-thiazole + ATP ⇌ 4-Methyl-5--2-phosphoethyl-thiazole + ADP + H+  (cytosol)
   Genes: gva:HMPREF0424_1158

3. rxn02485 (rxn02485_c)
   Toxopyrimidine → AIR  (cytosol)
   Genes: gva:HMPREF0424_0892

4. Hydroxymethylpyrimidine Kinase (Phosphorylating) (rxn28046_c), EC 2.7.1.49
   ATP + Toxopyrimidine ⇌ ADP + H+ + 4-Amino-5-phosphomethyl-2-methylpyrimidine  (cytosol)
   Genes: gva:HMPREF0424_1159

5. Hydroxymethylpyrimidine Phosphokinase (rxn28109_c), EC 2.7.4.7
   4-Amino-5-phosphomethyl-2-methylpyrimidine + ATP ⇌ 4-Amino-2-methyl-5-diphosphomethylpyrimidine + ADP  (cytosol)
   Genes: gva:HMPREF0424_1159

6. Thiamine Pyrophosphokinase (rxn32226_c), EC 2.7.6.2
   Thiamin + ATP ⇌ TPP + AMP + H+  (cytosol)
   Genes: gva:HMPREF0424_0473

7. Thiamin Diphosphate Phosphohydrolase (rxn31790_c), EC 3.6.1.15
   H2O + TPP ⇌ Phosphate + H+ + Thiamine phosphate  (cytosol)
   Genes: psuu:Psuf_007680

8. Rxnqt-4191.D (rxn33098_c), EC 3.1.3.-, 3.1.3.100, 3.1.3.2
   Thiamine phosphate + H2O → Phosphate + H+ + Thiamin  (cytosol)
   Genes: psuu:Psuf_007680